Pathway: Propanoate metabolism - Fusobacterium animalis 4_8
KEGG pathway fus00640
Organism: Fusobacterium animalis 4_8 (Prokaryotes > Bacteria > Fusobacteriota > Fusobacterium)
The steps and any description are KEGG's general ones. This genome's genes are matched to them by orthology.
Only part of this genome's gene assignments is listed here.
Class: Metabolism > Carbohydrate metabolism

## Reactions
Propanoyl phosphate <=> Propanoyl-CoA. Propanoyl-CoA + Orthophosphate <=> Propanoyl phosphate + CoA (R00921, EC 2.3.1.8). Catalysed by phosphate acetyltransferase: HMPREF0409_00445; putative phosphotransacetylase: HMPREF0409_01355.
2-Oxobutanoate <=> Propanoyl-CoA. 2-Oxobutanoate + CoA <=> Propanoyl-CoA + Formate (R06987, EC 2.3.1.54). Catalysed by formate C-acetyltransferase: HMPREF0409_00123.
Propanoate <=> Propanoyl phosphate. ATP + Propanoate <=> ADP + Propanoyl phosphate (R01353, EC 2.7.2.1). Catalysed by acetate kinase: HMPREF0409_00444.
Acetyl-CoA => Malonyl-CoA. ATP + Acetyl-CoA + HCO3- <=> ADP + Orthophosphate + Malonyl-CoA (R00742, EC 6.4.1.2). Catalysed by acetyl-CoA carboxylase carboxyl transferase subunit alpha: HMPREF0409_01573; acetyl-CoA carboxylase carboxyl transferase subunit beta: HMPREF0409_01574.
Propane-1,2-diol => Propanal. Propane-1,2-diol <=> Propanal + H2O (R02376, EC 4.2.1.28). Catalysed by propanediol dehydratase medium subunit: HMPREF0409_01349.
